pyruvate fermentation to ethanol II in an organism or community that the file does not name
Subsystem of Oscillatoria-nigro-viridis (paromita98/RECONSTRUCTION-OF-GENOME-SCALE-METABOLIC-MODEL), a genome-scale metabolic model of an organism or community that the file does not name. It holds 21 reactions and 3 genes.

1. pyruvate:thiamin diphosphate acetaldehydetransferase (decarboxylating) (rxn00011_c0), EC 2.2.1.6, 4.1.3.18
   H+ + Pyruvate + TPP -> CO2 + 2-Hydroxyethyl-ThPP  (cytosol)
   Genes: NC_019729_1_1106885_1108567 or NC_019729_1_151868_150264

2. rxn00544 (rxn00544_c0), EC 4.1.1.1
   TPP + Acetaldehyde <-> 2-Hydroxyethyl-ThPP  (cytosol)

3. pyruvate carboxy-lyase (acetaldehyde-forming) (rxn00168_c0), EC 4.1.1.1
   H+ + Pyruvate -> CO2 + Acetaldehyde  (cytosol)

4. Ethanol:NAD+ oxidoreductase (rxn00543_c0), EC 1.1.1.1
   NAD + Ethanol <-> H+ + NADH + Acetaldehyde  (cytosol)
   Genes: NC_019729_1_6436876_6439458

5. Glycerol:NAD+ oxidoreductase (rxn00763_c0), EC 1.1.1.1
   NAD + Glycerol <-> H+ + NADH + D-Glyceraldehyde  (cytosol)
   Genes: NC_019729_1_6436876_6439458

6. Retinol:NAD+ oxidoreductase (rxn01530_c0), EC 1.1.1.1
   NAD + Retinol <-> H+ + NADH + Retinal  (cytosol)
   Genes: NC_019729_1_6436876_6439458

7. Propane-1,3-diol:NAD+ 1-oxidoreductase (rxn01710_c0), EC 1.1.1.1
   H+ + NADH + Propanal <-> NAD + Optal  (cytosol)
   Genes: NC_019729_1_6436876_6439458

8. Phenylethylalcohol:NAD+ oxidoreductase (rxn01902_c0), EC 1.1.1.1
   NAD + 2-phenylethanol <-> H+ + NADH + alpha-Tolualdehyde  (cytosol)
   Genes: NC_019729_1_6436876_6439458

9. 4-Hydroxyphenylethanol:NAD+ oxidoreductase (rxn02996_c0), EC 1.1.1.1
   NAD + Tyrosol <-> H+ + NADH + 4-Hydroxyphenylacetaldehyde  (cytosol)
   Genes: NC_019729_1_6436876_6439458

10. rxn03282 (rxn03282_c0), EC 1.1.1.1
   NAD + 5beta-Cholestane-3alpha,7alpha,26-triol <-> H+ + NADH + 3alpha,7alpha-Dihydroxy-5beta-cholestan-26-al  (cytosol)
   Genes: NC_019729_1_6436876_6439458

11. 3,4-Dihydroxyphenylethyleneglycol:NAD+ oxidoreductase (rxn03333_c0), EC 1.1.1.1
   NAD + 3,4-Dihydroxyphenylethyleneglycol <-> H+ + NADH + 3,4-Dihydroxymandelaldehyde  (cytosol)
   Genes: NC_019729_1_6436876_6439458

12. 3-Methylbutanol:NAD(P) oxidoreductase (rxn03955_c0), EC 1.1.1.1
   NAD + Isoamyl alcohol <-> H+ + NADH + 3-Methylbutanal  (cytosol)
   Genes: NC_019729_1_6436876_6439458

13. 1-hydroxymethylnaphthalene:NAD+ oxidoreductase (rxn04726_c0), EC 1.1.1.1
   NAD + 1-Naphthalenemethanol <-> H+ + NADH + 1-Naphthaldehyde  (cytosol)
   Genes: NC_019729_1_6436876_6439458

14. (2-naphthyl)methanol:NAD+ oxidoreductase (rxn04736_c0), EC 1.1.1.1
   NAD + (2-Naphthyl)methanol <-> H+ + NADH + 2-Naphthaldehyde  (cytosol)
   Genes: NC_019729_1_6436876_6439458

15. Trichloroethanol:NAD+ oxidoreductase (rxn04908_c0), EC 1.1.1.1
   H+ + NADH + Chloral hydrate -> H2O + NAD + Trichloroethanol  (cytosol)
   Genes: NC_019729_1_6436876_6439458

16. alcophosphamide:NAD+ oxidoreductase (rxn11809_c0), EC 1.1.1.1
   H+ + NADH + Aldophosphamide <-> NAD + Alcophosphamide  (cytosol)
   Genes: NC_019729_1_6436876_6439458

17. 2-phenyl-1,3-propanediol monocarbamate:NAD+ oxidoreductase (rxn11834_c0), EC 1.1.1.1
   NAD + 2-Phenyl-1,3-propanediol monocarbamate <-> H+ + NADH + 3-Carbamoyl-2-phenylpropionaldehyde  (cytosol)
   Genes: NC_019729_1_6436876_6439458

18. 4-hydroxy-5-phenyltetrahydro-1,3-oxazin-2-one:NAD+ oxidoreductase (rxn11838_c0), EC 1.1.1.1
   NAD + 4-Hydroxy-5-phenyltetrahydro-1,3-oxazin-2-one <-> H+ + NADH + 5-Phenyl-1,3-oxazinane-2,4-dione  (cytosol)
   Genes: NC_019729_1_6436876_6439458

19. 4-Methyl-2-oxopentanoate decarboxylase (rxn13209_c0), EC 4.1.1.1
   H+ + 4MOP -> CO2 + 3-Methylbutanal  (cytosol)

20. trans-3-Chloro-2-propene-1-ol:NAD+ oxidoreductase (rxn14054_c0), EC 1.1.1.1
   NAD + trans-3-Chloro-2-propene-1-ol <-> H+ + NADH + 3-Chloroallyl aldehyde  (cytosol)
   Genes: NC_019729_1_6436876_6439458

21. cis-3-Chloro-2-propene-1-ol:NAD+ oxidoreductase (rxn14089_c0), EC 1.1.1.1
   NAD + cis-3-Chloro-2-propene-1-ol <-> H+ + NADH + cis-3-Chloroallyl aldehyde  (cytosol)
   Genes: NC_019729_1_6436876_6439458

Genes: NC_019729_1_1106885_1108567, NC_019729_1_151868_150264, NC_019729_1_6436876_6439458